SRR9275342.asm1 (Gibbons-Lab/2021_microbiome_course_data): PEP-dependent transporter
Organism: an organism or community that the file does not name
3 reactions and 2 genes.
The model file names no subsystems; reactions are grouped by the subsystem or pathway that their identifiers have in BiGG, VMH, KEGG or MetaCyc, so a group may be only a fragment of its pathway.

reaction | equation | compartment | EC | gene rule | PMID
FUCpts | L-fuculose [extracellular space] + Phosphoenolpyruvate [cytosol] → L-Fuculose 1-phosphate [cytosol] + Pyruvate [cytosol] | several | - | - | -
GLCADpts | Alpha D-glucose [extracellular space] + Phosphoenolpyruvate [cytosol] → Alpha-D-glucose 6 phosphate [cytosol] + Pyruvate [cytosol] | several | - | k141_30_369 | -
SBTpts: D-sorbitol transport via PEP:Pyr PTS | Phosphoenolpyruvate [cytosol] + D-Sorbitol [extracellular space] → Pyruvate [cytosol] + D-Sorbitol 6-phosphate [cytosol] | several | - | k141_30_170 | -

Genes: k141_30_369, k141_30_170